AGORA2 Escherichia coli KTE218: Others
Organism: Escherichia coli KTE218
6 reactions and 8 genes.

1. Carnityl-CoA dehydratse, EC 4.2.1.149
   L-Carnitinyl-CoA <-> crotonobetainyl-CoA + H2O  (cytosol)
   Genes: WP_000004399.1 or A17A_RS18895

2. 2,3-dihydroxybenzoate adenylate synthase, EC 2.7.7.58
   2,3-Dihydroxybenzoate + ATP + H+ -> (2,3-Dihydroxybenzoyl)adenylate + Diphosphate  (cytosol)
   Genes: A17A_RS16210

3. Protein arginine iminohydrolase
   L-Arginyl-Protein + H2O + H+ <-> Ammonium + Protein L-citrulline  (cytosol)
   Genes: A17A_RS16485

4. NADPH protein-disulfide oxidoreductase
   NADP+ + Protein dithiol <-> H+ + NADPH + Protein disulfide  (cytosol)
   Genes: A17A_RS20395

5. triphosphoribosyl-dephospho-CoA synthase
   ATP + Dephospho-CoA + H+ <-> Adenine + 2-(5-triphosphoribosyl)-3-dephospho-CoA  (cytosol)
   Genes: A17A_RS07165 or WP_001295473.1

6. Peptide-methionine thioredoxin-disulfide S-oxidoreductase
   H2O + Peptide-L-methionine + Oxidized thioredoxin <-> Peptide-L-methionine (R)-S-oxide + Reduced thioredoxin  (cytosol)
   Genes: A17A_RS10840

Genes: WP_000004399.1, A17A_RS18895, A17A_RS16210, A17A_RS16485, A17A_RS20395, A17A_RS07165, WP_001295473.1, A17A_RS10840